S66_minglc_871_04-11-2021 (andreas-wagner-uzh/community-assembly-2022): Pentose and glucuronate interconversions
Organism: an organism or community that the file does not name
9 reactions.
The model file names no subsystems; reactions are grouped by the subsystem or pathway that their identifiers have in BiGG, VMH, KEGG or MetaCyc, so a group may be only a fragment of its pathway.

- NADP + L-Lyxitol ⇌ NADPH + H+ + arab-L in the cytosol. L-Arabitol:NADP+ 1-oxidoreductase, no gene assigned.
- NADP + Gulonate ⇌ NADPH + H+ + glcur in the cytosol. L-Gulonate:NADP+ 6-oxidoreductase, no gene assigned.
- NAD + L-Lyxitol → NADH + H+ + L-Ribulose in the cytosol. L-Arabitol:NAD+ 2-oxidoreductase (L-ribulose-forming), no gene assigned.
- NADP + 3dhguln ⇌ NADPH + H+ + 23doguln in the cytosol. 3-Dehydro-L-gulonate:NADP+ 2-oxidoreductase, no gene assigned.
- NAD + xyl-D ⇌ NADH + H+ + D-Xylonolactone in the cytosol. D-xylose:NAD+ 1-oxidoreductase, no gene assigned.
- NAD + D-Lyxitol ⇌ NADH + H+ + D-Ribulose in the cytosol. D-arabinitol:NAD+ 2-oxidoreductase (D-ribulose-forming), no gene assigned.
- 3dhguln ⇌ CO2 + xylu-L in the cytosol. 3-Dehydro-L-gulonate carboxy-lyase, no gene assigned.
- NAD + Xylitol ⇌ NADH + H+ + xylu-D in the cytosol. Xylitol:NAD+ 2-oxidoreductase (D-xylulose-forming), no gene assigned.
- NAD + D-Lyxitol ⇌ NADH + H+ + xylu-D in the cytosol. D-arabinitol:NAD 4-oxidoreductase, no gene assigned.